One subsystem of AGORA2 Bifidobacterium longum longum ATCC 55813, a genome-scale metabolic model of Bifidobacterium longum longum ATCC 55813, version 2.01: 10 reactions and 7 genes.

1. 1-deoxy-D-xylulose 5-phosphate synthase, EC 4.1.3.37
   Glyceraldehyde 3-phosphate + H+ + Pyruvate → CO2 + 1-deoxy-D-xylulose 5-phosphate  (cytosol)
   Genes: 548480.3.210.peg

2. 1-deoxy-D-xylulose reductoisomerase, reversible, EC 1.1.1.267
   1-deoxy-D-xylulose 5-phosphate + H+ + NADPH ⇌ 2-C-methyl-D-erythritol 4-phosphate + NADP+  (cytosol)
   Genes: 548480.3.peg.933

3. 2-C-methyl-D-erythritol 4-phosphate cytidylyltransferase, EC 2.7.7.60
   2-C-methyl-D-erythritol 4-phosphate + CTP + H+ → 4-(cytidine 5-diphospho)-2-C-methyl-D-erythritol + Diphosphate  (cytosol)
   Genes: 548480.3.peg.1824

4. 4-(cytidine 5-diphospho)-2-C-methyl-D-erythritol kinase, EC 2.7.1.148
   4-(cytidine 5-diphospho)-2-C-methyl-D-erythritol + ATP → 2-phospho-4-(cytidine 5-diphospho)-2-C-methyl-D-erythritol + ADP + H+  (cytosol)
   Genes: 548480.3.peg.1633

5. 2-C-methyl-D-erythritol 2,4-cyclodiphosphate synthase, EC 4.6.1.12
   2-phospho-4-(cytidine 5-diphospho)-2-C-methyl-D-erythritol → 2-C-methyl-D-erythritol 2,4-cyclodiphosphate + CMP  (cytosol)
   Genes: 548480.3.peg.71

6. 2C-methyl-D-erythritol 2,4 cyclodiphosphate dehydratase, EC 1.17.7.1
   2-C-methyl-D-erythritol 2,4-cyclodiphosphate + NADH → 1-hydroxy-2-methyl-2-(E)-butenyl 4-diphosphate + H2O + NAD+  (cytosol)
   Genes: 548480.3.peg.934

7. 1-hydroxy-2-methyl-2-(E)-butenyl 4-diphosphate reductase (dmpp), EC 1.17.1.2
   1-hydroxy-2-methyl-2-(E)-butenyl 4-diphosphate + H+ + NADH → Dimethylallyl diphosphate + H2O + NAD+  (cytosol)
   Genes: 548480.3.peg.1385

8. 4-hydroxy-3-methylbut-2-enyl diphosphate reductase (NADP), reversible, EC 1.17.1.2
   1-hydroxy-2-methyl-2-(E)-butenyl 4-diphosphate + H+ + NADPH ⇌ Dimethylallyl diphosphate + H2O + NADP+  (cytosol)
   Genes: 548480.3.peg.1385

9. 1-hydroxy-2-methyl-2-(E)-butenyl 4-diphosphate reductase (ipdp), EC 1.17.1.2
   1-hydroxy-2-methyl-2-(E)-butenyl 4-diphosphate + H+ + NADH → H2O + Isopentenyl diphosphate + NAD+  (cytosol)
   Genes: 548480.3.peg.1385

10. isopentenyl-diphosphateNAD(P)+ oxidoreductase, EC 1.17.1.2
   1-hydroxy-2-methyl-2-(E)-butenyl 4-diphosphate + H+ + NADPH → H2O + Isopentenyl diphosphate + NADP+  (cytosol)
   Genes: 548480.3.peg.1385

Subsystem: Terpenoid backbone biosynthesis